ecModel_batch (SysBioChalmers/EnzymeConstrained_humanModels): Formation and hydrolysis of cholesterol esters (part 1 of 2)
Organism: Homo sapiens
244 reactions and 3 genes.

1. HMR_3537
   cholesterol-ester pool → 0.0001 cholesterol-ester-10,13,16,19-docosa + 0.0001 cholesterol-ester-10,13,16-docosa + 0.0001 cholesterol-ester-10-hepta + 0.0001 cholesterol-ester-11,14,17-eico + 0.0001 cholesterol-ester-11,14-eicosa + 0.0001 cholesterol-ester-11-docose + 0.0001 cholesterol-ester-11-eico + 0.0001 cholesterol-ester-12,15,18,21-tetracosa + 0.0001 cholesterol-ester-13,16,19-doco + 0.0001 cholesterol-ester-13,16-docosa + 0.0001 cholesterol-ester-13-docose + 0.0001 cholesterol-ester-13-eicose + 0.0001 cholesterol-ester-13-octade + 0.0001 cholesterol-ester-15-tetra + 0.0041 cholesterol-ester-4,7,10,13,16,19-doco + 0.0001 cholesterol-ester-4,7,10,13,16-docosa + 0.0071 cholesterol-ester-5,8,11,14,17-eico + 0.0001 cholesterol-ester-5,8,11-eico + 0.0001 cholesterol-ester-5-tetra + 0.0001 cholesterol-ester-6,9,12,15,18,21-tetra + 0.0001 cholesterol-ester-6,9,12,15,18-tetraco + 0.0001 cholesterol-ester-6,9,12,15-octa + 0.0001 cholesterol-ester-6,9-octa + 0.0001 cholesterol-ester-7,10,13,16,19-docosa + 0.0001 cholesterol-ester-7,10,13,16-docosa + 0.0406 cholesterol-ester-7-hexa + 0.0001 cholesterol-ester-7-octade + 0.0001 cholesterol-ester-7-tetrade + 0.0001 cholesterol-ester-8,11,14,17-eico + 0.0001 cholesterol-ester-8,11-eico + 0.0001 cholesterol-ester-9,12,15,18,21-tetra + 0.0001 cholesterol-ester-9,12,15,18-tetraco + 0.0001 cholesterol-ester-9-eicose + 0.0001 cholesterol-ester-9-heptade + 0.0001 cholesterol-ester-9-octa + 0.0001 cholesterol-ester-9-tetrade + 0.0518 cholesterol-ester-arach + 0.0001 cholesterol-ester-cis-vac + 0.005 cholesterol-ester-dihomo-gamma + 0.0001 cholesterol-ester-docosa + 0.0001 cholesterol-ester-eico + 0.0001 cholesterol-ester-gamma-lin + 0.0001 cholesterol-ester-heneico + 0.0001 cholesterol-ester-hepta + 0.0001 cholesterol-ester-hexacosa + 0.0001 cholesterol-ester-hexecose + 0.0001 cholesterol-ester-laur + 0.5254 cholesterol-ester-lin + 0.0061 cholesterol-ester-linolen + 0.0081 cholesterol-ester-myrist + 0.0001 cholesterol-ester-nanode + 0.1958 cholesterol-ester-ol + 0.138 cholesterol-ester-palm + 0.0001 cholesterol-ester-palmn + 0.0001 cholesterol-ester-penta + 0.0132 cholesterol-ester-stea + 0.0001 cholesterol-ester-tetraco + 0.0001 cholesterol-ester-trico + 0.0001 cholesterol-ester-tridec  (lysosome)

2. (No1) (HMR_3581No1)
   cholesterol-ester-4,7,10,13,16,19-doco [lysosome] + H2O [lysosome] + 6.7022e-07 prot_P38571 [extracellular] → cholesterol [lysosome] + DHA [lysosome] + H+ [lysosome]
   Genes: LIPA

3. (No1) (HMR_3577No1)
   cholesterol-ester-5,8,11,14,17-eico [lysosome] + H2O [lysosome] + 6.7022e-07 prot_P38571 [extracellular] → cholesterol [lysosome] + EPA [lysosome] + H+ [lysosome]
   Genes: LIPA

4. (No1) (HMR_3546No1)
   cholesterol-ester-7-hexa [lysosome] + H2O [lysosome] + 6.7022e-07 prot_P38571 [extracellular] → 7-palmitoleic acid [lysosome] + cholesterol [lysosome] + H+ [lysosome]
   Genes: LIPA

5. (No1) (HMR_3589No1)
   cholesterol-ester-arach [lysosome] + H2O [lysosome] + 6.7022e-07 prot_P38571 [extracellular] → arachidonate [lysosome] + cholesterol [lysosome] + H+ [lysosome]
   Genes: LIPA

6. (No1) (HMR_3588No1)
   cholesterol-ester-dihomo-gamma [lysosome] + H2O [lysosome] + 6.7022e-07 prot_P38571 [extracellular] → cholesterol [lysosome] + dihomo-gamma-linolenate [lysosome] + H+ [lysosome]
   Genes: LIPA

7. (No1) (HMR_3586No1)
   cholesterol-ester-lin [lysosome] + H2O [lysosome] + 6.7022e-07 prot_P38571 [extracellular] → cholesterol [lysosome] + H+ [lysosome] + linoleate [lysosome]
   Genes: LIPA

8. (No1) (HMR_3574No1)
   cholesterol-ester-linolen [lysosome] + H2O [lysosome] + 6.7022e-07 prot_P38571 [extracellular] → cholesterol [lysosome] + H+ [lysosome] + linolenate [lysosome]
   Genes: LIPA

9. (No1) (HMR_3540No1)
   cholesterol-ester-myrist [lysosome] + H2O [lysosome] + 6.7022e-07 prot_P38571 [extracellular] → cholesterol [lysosome] + H+ [lysosome] + myristic acid [lysosome]
   Genes: LIPA

10. (No1) (HMR_3552No1)
   cholesterol-ester-ol [lysosome] + H2O [lysosome] + 6.7022e-07 prot_P38571 [extracellular] → cholesterol [lysosome] + H+ [lysosome] + oleate [lysosome]
   Genes: LIPA

11. (No1) (HMR_3545No1)
   cholesterol-ester-palm [lysosome] + H2O [lysosome] + 6.7022e-07 prot_P38571 [extracellular] → cholesterol [lysosome] + H+ [lysosome] + palmitate [lysosome]
   Genes: LIPA

12. (No1) (HMR_3551No1)
   cholesterol-ester-stea [lysosome] + H2O [lysosome] + 6.7022e-07 prot_P38571 [extracellular] → cholesterol [lysosome] + H+ [lysosome] + stearate [lysosome]
   Genes: LIPA

13. (arm) (arm_HMR_3625)
   cholesterol + lauroyl-CoA → pmet_HMR_3625  (endoplasmic reticulum)
   Genes: SOAT1 or SOAT2

14. (No1) (HMR_3625No1)
   pmet_HMR_3625 [endoplasmic reticulum] + 2.69e-08 prot_P35610 [extracellular] → cholesterol-ester-laur [endoplasmic reticulum] + CoA [endoplasmic reticulum]
   Genes: SOAT1

15. (No1) (HMR_3684No1)
   cholesterol-ester-laur [endoplasmic reticulum] + H2O [endoplasmic reticulum] + 6.7022e-07 prot_P38571 [extracellular] → cholesterol [endoplasmic reticulum] + H+ [endoplasmic reticulum] + lauric acid [endoplasmic reticulum]
   Genes: LIPA

16. (arm) (arm_HMR_3626)
   cholesterol + tridecanoyl-CoA → pmet_HMR_3626  (endoplasmic reticulum)
   Genes: SOAT1 or SOAT2

17. (No1) (HMR_3626No1)
   2.69e-08 prot_P35610 [extracellular] + pmet_HMR_3626 [endoplasmic reticulum] → cholesterol-ester-tridec [endoplasmic reticulum] + CoA [endoplasmic reticulum]
   Genes: SOAT1

18. (No1) (HMR_3685No1)
   cholesterol-ester-tridec [endoplasmic reticulum] + H2O [endoplasmic reticulum] + 6.7022e-07 prot_P38571 [extracellular] → cholesterol [endoplasmic reticulum] + H+ [endoplasmic reticulum] + tridecylic acid [endoplasmic reticulum]
   Genes: LIPA

19. (arm) (arm_HMR_3627)
   cholesterol + myristoyl-CoA → pmet_HMR_3627  (endoplasmic reticulum)
   Genes: SOAT1 or SOAT2

20. (No1) (HMR_3627No1)
   2.69e-08 prot_P35610 [extracellular] + pmet_HMR_3627 [endoplasmic reticulum] → cholesterol-ester-myrist [endoplasmic reticulum] + CoA [endoplasmic reticulum]
   Genes: SOAT1

21. (No1) (HMR_3686No1)
   cholesterol-ester-myrist [endoplasmic reticulum] + H2O [endoplasmic reticulum] + 6.7022e-07 prot_P38571 [extracellular] → cholesterol [endoplasmic reticulum] + H+ [endoplasmic reticulum] + myristic acid [endoplasmic reticulum]
   Genes: LIPA

22. (arm) (arm_HMR_3628)
   (9E)-tetradecenoyl-CoA + cholesterol → pmet_HMR_3628  (endoplasmic reticulum)
   Genes: SOAT1 or SOAT2

23. (No1) (HMR_3628No1)
   2.69e-08 prot_P35610 [extracellular] + pmet_HMR_3628 [endoplasmic reticulum] → cholesterol-ester-9-tetrade [endoplasmic reticulum] + CoA [endoplasmic reticulum]
   Genes: SOAT1

24. (No1) (HMR_3687No1)
   cholesterol-ester-9-tetrade [endoplasmic reticulum] + H2O [endoplasmic reticulum] + 6.7022e-07 prot_P38571 [extracellular] → (9E)-tetradecenoic acid [endoplasmic reticulum] + cholesterol [endoplasmic reticulum] + H+ [endoplasmic reticulum]
   Genes: LIPA

25. (arm) (arm_HMR_3629)
   (7Z)-tetradecenoyl-CoA + cholesterol → pmet_HMR_3629  (endoplasmic reticulum)
   Genes: SOAT1 or SOAT2

26. (No1) (HMR_3629No1)
   2.69e-08 prot_P35610 [extracellular] + pmet_HMR_3629 [endoplasmic reticulum] → cholesterol-ester-7-tetrade [endoplasmic reticulum] + CoA [endoplasmic reticulum]
   Genes: SOAT1

27. (No1) (HMR_3688No1)
   cholesterol-ester-7-tetrade [endoplasmic reticulum] + H2O [endoplasmic reticulum] + 6.7022e-07 prot_P38571 [extracellular] → (7Z)-tetradecenoic acid [endoplasmic reticulum] + cholesterol [endoplasmic reticulum] + H+ [endoplasmic reticulum]
   Genes: LIPA

28. (arm) (arm_HMR_3630)
   5-tetradecenoyl-CoA + cholesterol → pmet_HMR_3630  (endoplasmic reticulum)
   Genes: SOAT1 or SOAT2

29. (No1) (HMR_3630No1)
   2.69e-08 prot_P35610 [extracellular] + pmet_HMR_3630 [endoplasmic reticulum] → cholesterol-ester-5-tetra [endoplasmic reticulum] + CoA [endoplasmic reticulum]
   Genes: SOAT1

30. (No1) (HMR_3689No1)
   cholesterol-ester-5-tetra [endoplasmic reticulum] + H2O [endoplasmic reticulum] + 6.7022e-07 prot_P38571 [extracellular] → cholesterol [endoplasmic reticulum] + H+ [endoplasmic reticulum] + physeteric acid [endoplasmic reticulum]
   Genes: LIPA

31. (arm) (arm_HMR_3631)
   cholesterol + pentadecanoyl-CoA → pmet_HMR_3631  (endoplasmic reticulum)
   Genes: SOAT1 or SOAT2

32. (No1) (HMR_3631No1)
   2.69e-08 prot_P35610 [extracellular] + pmet_HMR_3631 [endoplasmic reticulum] → cholesterol-ester-penta [endoplasmic reticulum] + CoA [endoplasmic reticulum]
   Genes: SOAT1

33. (No1) (HMR_3690No1)
   cholesterol-ester-penta [endoplasmic reticulum] + H2O [endoplasmic reticulum] + 6.7022e-07 prot_P38571 [extracellular] → cholesterol [endoplasmic reticulum] + H+ [endoplasmic reticulum] + pentadecylic acid [endoplasmic reticulum]
   Genes: LIPA

34. (arm) (arm_HMR_3632)
   cholesterol + palmitoyl-CoA → pmet_HMR_3632  (endoplasmic reticulum)
   Genes: SOAT1 or SOAT2

35. (No1) (HMR_3632No1)
   2.69e-08 prot_P35610 [extracellular] + pmet_HMR_3632 [endoplasmic reticulum] → cholesterol-ester-palm [endoplasmic reticulum] + CoA [endoplasmic reticulum]
   Genes: SOAT1

36. (No1) (HMR_3691No1)
   cholesterol-ester-palm [endoplasmic reticulum] + H2O [endoplasmic reticulum] + 6.7022e-07 prot_P38571 [extracellular] → cholesterol [endoplasmic reticulum] + H+ [endoplasmic reticulum] + palmitate [endoplasmic reticulum]
   Genes: LIPA

37. (arm) (arm_HMR_3633)
   7-hexadecenoyl-CoA + cholesterol → pmet_HMR_3633  (endoplasmic reticulum)
   Genes: SOAT1 or SOAT2

38. (No1) (HMR_3633No1)
   2.69e-08 prot_P35610 [extracellular] + pmet_HMR_3633 [endoplasmic reticulum] → cholesterol-ester-7-hexa [endoplasmic reticulum] + CoA [endoplasmic reticulum]
   Genes: SOAT1

39. (No1) (HMR_3692No1)
   cholesterol-ester-7-hexa [endoplasmic reticulum] + H2O [endoplasmic reticulum] + 6.7022e-07 prot_P38571 [extracellular] → 7-palmitoleic acid [endoplasmic reticulum] + cholesterol [endoplasmic reticulum] + H+ [endoplasmic reticulum]
   Genes: LIPA

40. (arm) (arm_HMR_3634)
   cholesterol + palmitoleoyl-CoA → pmet_HMR_3634  (endoplasmic reticulum)
   Genes: SOAT1 or SOAT2

41. (No1) (HMR_3634No1)
   2.69e-08 prot_P35610 [extracellular] + pmet_HMR_3634 [endoplasmic reticulum] → cholesterol-ester-palmn [endoplasmic reticulum] + CoA [endoplasmic reticulum]
   Genes: SOAT1

42. (No1) (HMR_3693No1)
   cholesterol-ester-palmn [endoplasmic reticulum] + H2O [endoplasmic reticulum] + 6.7022e-07 prot_P38571 [extracellular] → cholesterol [endoplasmic reticulum] + palmitolate [endoplasmic reticulum]
   Genes: LIPA

43. (arm) (arm_HMR_3635)
   cholesterol + heptadecanoyl-CoA → pmet_HMR_3635  (endoplasmic reticulum)
   Genes: SOAT1 or SOAT2

44. (No1) (HMR_3635No1)
   2.69e-08 prot_P35610 [extracellular] + pmet_HMR_3635 [endoplasmic reticulum] → cholesterol-ester-hepta [endoplasmic reticulum] + CoA [endoplasmic reticulum]
   Genes: SOAT1

45. (No1) (HMR_3694No1)
   cholesterol-ester-hepta [endoplasmic reticulum] + H2O [endoplasmic reticulum] + 6.7022e-07 prot_P38571 [extracellular] → cholesterol [endoplasmic reticulum] + H+ [endoplasmic reticulum] + margaric acid [endoplasmic reticulum]
   Genes: LIPA

46. (arm) (arm_HMR_3636)
   (10Z)-heptadecenoyl-CoA + cholesterol → pmet_HMR_3636  (endoplasmic reticulum)
   Genes: SOAT1 or SOAT2

47. (No1) (HMR_3636No1)
   2.69e-08 prot_P35610 [extracellular] + pmet_HMR_3636 [endoplasmic reticulum] → cholesterol-ester-10-hepta [endoplasmic reticulum] + CoA [endoplasmic reticulum]
   Genes: SOAT1

48. (No1) (HMR_3695No1)
   cholesterol-ester-10-hepta [endoplasmic reticulum] + H2O [endoplasmic reticulum] + 6.7022e-07 prot_P38571 [extracellular] → (10Z)-heptadecenoic acid [endoplasmic reticulum] + cholesterol [endoplasmic reticulum] + H+ [endoplasmic reticulum]
   Genes: LIPA

49. (arm) (arm_HMR_3637)
   9-heptadecenoyl-CoA + cholesterol → pmet_HMR_3637  (endoplasmic reticulum)
   Genes: SOAT1 or SOAT2

50. (No1) (HMR_3637No1)
   2.69e-08 prot_P35610 [extracellular] + pmet_HMR_3637 [endoplasmic reticulum] → cholesterol-ester-9-heptade [endoplasmic reticulum] + CoA [endoplasmic reticulum]
   Genes: SOAT1

51. (No1) (HMR_3696No1)
   cholesterol-ester-9-heptade [endoplasmic reticulum] + H2O [endoplasmic reticulum] + 6.7022e-07 prot_P38571 [extracellular] → 9-heptadecylenic acid [endoplasmic reticulum] + cholesterol [endoplasmic reticulum] + H+ [endoplasmic reticulum]
   Genes: LIPA

52. (arm) (arm_HMR_3638)
   cholesterol + stearoyl-CoA → pmet_HMR_3638  (endoplasmic reticulum)
   Genes: SOAT1 or SOAT2

53. (No1) (HMR_3638No1)
   2.69e-08 prot_P35610 [extracellular] + pmet_HMR_3638 [endoplasmic reticulum] → cholesterol-ester-stea [endoplasmic reticulum] + CoA [endoplasmic reticulum]
   Genes: SOAT1

54. (No1) (HMR_3697No1)
   cholesterol-ester-stea [endoplasmic reticulum] + H2O [endoplasmic reticulum] + 6.7022e-07 prot_P38571 [extracellular] → cholesterol [endoplasmic reticulum] + H+ [endoplasmic reticulum] + stearate [endoplasmic reticulum]
   Genes: LIPA

55. (arm) (arm_HMR_3639)
   (13Z)-octadecenoyl-CoA + cholesterol → pmet_HMR_3639  (endoplasmic reticulum)
   Genes: SOAT1 or SOAT2

56. (No1) (HMR_3639No1)
   2.69e-08 prot_P35610 [extracellular] + pmet_HMR_3639 [endoplasmic reticulum] → cholesterol-ester-13-octade [endoplasmic reticulum] + CoA [endoplasmic reticulum]
   Genes: SOAT1

57. (No1) (HMR_3698No1)
   cholesterol-ester-13-octade [endoplasmic reticulum] + H2O [endoplasmic reticulum] + 6.7022e-07 prot_P38571 [extracellular] → (13Z)-octadecenoic acid [endoplasmic reticulum] + cholesterol [endoplasmic reticulum] + H+ [endoplasmic reticulum]
   Genes: LIPA

58. (arm) (arm_HMR_3640)
   cholesterol + cis-vaccenoyl-CoA → pmet_HMR_3640  (endoplasmic reticulum)
   Genes: SOAT1 or SOAT2

59. (No1) (HMR_3640No1)
   2.69e-08 prot_P35610 [extracellular] + pmet_HMR_3640 [endoplasmic reticulum] → cholesterol-ester-cis-vac [endoplasmic reticulum] + CoA [endoplasmic reticulum]
   Genes: SOAT1

60. (No1) (HMR_3699No1)
   cholesterol-ester-cis-vac [endoplasmic reticulum] + H2O [endoplasmic reticulum] + 6.7022e-07 prot_P38571 [extracellular] → cholesterol [endoplasmic reticulum] + cis-vaccenic acid [endoplasmic reticulum] + H+ [endoplasmic reticulum]
   Genes: LIPA

61. (arm) (arm_HMR_3641)
   cholesterol + oleoyl-CoA → pmet_HMR_3641  (endoplasmic reticulum)
   Genes: SOAT1 or SOAT2

62. (No1) (HMR_3641No1)
   2.69e-08 prot_P35610 [extracellular] + pmet_HMR_3641 [endoplasmic reticulum] → cholesterol-ester-ol [endoplasmic reticulum] + CoA [endoplasmic reticulum]
   Genes: SOAT1

63. (No1) (HMR_3700No1)
   cholesterol-ester-ol [endoplasmic reticulum] + H2O [endoplasmic reticulum] + 6.7022e-07 prot_P38571 [extracellular] → cholesterol [endoplasmic reticulum] + H+ [endoplasmic reticulum] + oleate [endoplasmic reticulum]
   Genes: LIPA

64. (arm) (arm_HMR_3642)
   (9E)-octadecenoyl-CoA + cholesterol → pmet_HMR_3642  (endoplasmic reticulum)
   Genes: SOAT1 or SOAT2

65. (No1) (HMR_3642No1)
   2.69e-08 prot_P35610 [extracellular] + pmet_HMR_3642 [endoplasmic reticulum] → cholesterol-ester-9-octa [endoplasmic reticulum] + CoA [endoplasmic reticulum]
   Genes: SOAT1

66. (No1) (HMR_3701No1)
   cholesterol-ester-9-octa [endoplasmic reticulum] + H2O [endoplasmic reticulum] + 6.7022e-07 prot_P38571 [extracellular] → cholesterol [endoplasmic reticulum] + elaidate [endoplasmic reticulum] + H+ [endoplasmic reticulum]
   Genes: LIPA

67. (arm) (arm_HMR_3643)
   (7Z)-octadecenoyl-CoA + cholesterol → pmet_HMR_3643  (endoplasmic reticulum)
   Genes: SOAT1 or SOAT2

68. (No1) (HMR_3643No1)
   2.69e-08 prot_P35610 [extracellular] + pmet_HMR_3643 [endoplasmic reticulum] → cholesterol-ester-7-octade [endoplasmic reticulum] + CoA [endoplasmic reticulum]
   Genes: SOAT1

69. (No2) (HMR_3643No2)
   2.69e-08 prot_O75908 [extracellular] + pmet_HMR_3643 [endoplasmic reticulum] → cholesterol-ester-7-octade [endoplasmic reticulum] + CoA [endoplasmic reticulum]
   Genes: SOAT2

70. (arm) (arm_HMR_3644)
   (6Z,9Z)-octadecadienoyl-CoA + cholesterol → pmet_HMR_3644  (endoplasmic reticulum)
   Genes: SOAT1 or SOAT2

71. (No1) (HMR_3644No1)
   2.69e-08 prot_P35610 [extracellular] + pmet_HMR_3644 [endoplasmic reticulum] → cholesterol-ester-6,9-octa [endoplasmic reticulum] + CoA [endoplasmic reticulum]
   Genes: SOAT1

72. (No1) (HMR_3703No1)
   cholesterol-ester-6,9-octa [endoplasmic reticulum] + H2O [endoplasmic reticulum] + 6.7022e-07 prot_P38571 [extracellular] → (6Z,9Z)-octadecadienoic acid [endoplasmic reticulum] + cholesterol [endoplasmic reticulum] + H+ [endoplasmic reticulum]
   Genes: LIPA

73. (arm) (arm_HMR_3645)
   cholesterol + nonadecanoyl-CoA → pmet_HMR_3645  (endoplasmic reticulum)
   Genes: SOAT1 or SOAT2

74. (No1) (HMR_3645No1)
   2.69e-08 prot_P35610 [extracellular] + pmet_HMR_3645 [endoplasmic reticulum] → cholesterol-ester-nanode [endoplasmic reticulum] + CoA [endoplasmic reticulum]
   Genes: SOAT1

75. (No1) (HMR_3704No1)
   cholesterol-ester-nanode [endoplasmic reticulum] + H2O [endoplasmic reticulum] + 6.7022e-07 prot_P38571 [extracellular] → cholesterol [endoplasmic reticulum] + H+ [endoplasmic reticulum] + nonadecylic acid [endoplasmic reticulum]
   Genes: LIPA

76. (arm) (arm_HMR_3646)
   cholesterol + eicosanoyl-CoA → pmet_HMR_3646  (endoplasmic reticulum)
   Genes: SOAT1 or SOAT2

77. (No1) (HMR_3646No1)
   2.69e-08 prot_P35610 [extracellular] + pmet_HMR_3646 [endoplasmic reticulum] → cholesterol-ester-eico [endoplasmic reticulum] + CoA [endoplasmic reticulum]
   Genes: SOAT1

78. (No1) (HMR_3705No1)
   cholesterol-ester-eico [endoplasmic reticulum] + H2O [endoplasmic reticulum] + 6.7022e-07 prot_P38571 [extracellular] → cholesterol [endoplasmic reticulum] + eicosanoate [endoplasmic reticulum] + H+ [endoplasmic reticulum]
   Genes: LIPA

79. (arm) (arm_HMR_3647)
   (13Z)-eicosenoyl-CoA + cholesterol → pmet_HMR_3647  (endoplasmic reticulum)
   Genes: SOAT1 or SOAT2

80. (No1) (HMR_3647No1)
   2.69e-08 prot_P35610 [extracellular] + pmet_HMR_3647 [endoplasmic reticulum] → cholesterol-ester-13-eicose [endoplasmic reticulum] + CoA [endoplasmic reticulum]
   Genes: SOAT1

81. (No1) (HMR_3706No1)
   cholesterol-ester-13-eicose [endoplasmic reticulum] + H2O [endoplasmic reticulum] + 6.7022e-07 prot_P38571 [extracellular] → (13Z)-eicosenoic acid [endoplasmic reticulum] + cholesterol [endoplasmic reticulum] + H+ [endoplasmic reticulum]
   Genes: LIPA

82. (arm) (arm_HMR_3648)
   (11Z)-eicosenoyl-CoA + cholesterol → pmet_HMR_3648  (endoplasmic reticulum)
   Genes: SOAT1 or SOAT2

83. (No1) (HMR_3648No1)
   2.69e-08 prot_P35610 [extracellular] + pmet_HMR_3648 [endoplasmic reticulum] → cholesterol-ester-11-eico [endoplasmic reticulum] + CoA [endoplasmic reticulum]
   Genes: SOAT1

84. (No1) (HMR_3707No1)
   cholesterol-ester-11-eico [endoplasmic reticulum] + H2O [endoplasmic reticulum] + 6.7022e-07 prot_P38571 [extracellular] → cholesterol [endoplasmic reticulum] + cis-gondoic acid [endoplasmic reticulum]
   Genes: LIPA

85. (arm) (arm_HMR_3649)
   9-eicosenoyl-CoA + cholesterol → pmet_HMR_3649  (endoplasmic reticulum)
   Genes: SOAT1 or SOAT2

86. (No1) (HMR_3649No1)
   2.69e-08 prot_P35610 [extracellular] + pmet_HMR_3649 [endoplasmic reticulum] → cholesterol-ester-9-eicose [endoplasmic reticulum] + CoA [endoplasmic reticulum]
   Genes: SOAT1

87. (No1) (HMR_3708No1)
   cholesterol-ester-9-eicose [endoplasmic reticulum] + H2O [endoplasmic reticulum] + 6.7022e-07 prot_P38571 [extracellular] → 9-eicosenoic acid [endoplasmic reticulum] + cholesterol [endoplasmic reticulum] + H+ [endoplasmic reticulum]
   Genes: LIPA

88. (arm) (arm_HMR_3650)
   (8Z,11Z)-eicosadienoyl-CoA + cholesterol → pmet_HMR_3650  (endoplasmic reticulum)
   Genes: SOAT1 or SOAT2

89. (No1) (HMR_3650No1)
   2.69e-08 prot_P35610 [extracellular] + pmet_HMR_3650 [endoplasmic reticulum] → cholesterol-ester-8,11-eico [endoplasmic reticulum] + CoA [endoplasmic reticulum]
   Genes: SOAT1

90. (No1) (HMR_3709No1)
   cholesterol-ester-8,11-eico [endoplasmic reticulum] + H2O [endoplasmic reticulum] + 6.7022e-07 prot_P38571 [extracellular] → 8,11-eicosadienoic acid [endoplasmic reticulum] + cholesterol [endoplasmic reticulum] + H+ [endoplasmic reticulum]
   Genes: LIPA

91. (arm) (arm_HMR_3651)
   (5Z,8Z,11Z)-eicosatrienoyl-CoA + cholesterol → pmet_HMR_3651  (endoplasmic reticulum)
   Genes: SOAT1 or SOAT2

92. (No1) (HMR_3651No1)
   2.69e-08 prot_P35610 [extracellular] + pmet_HMR_3651 [endoplasmic reticulum] → cholesterol-ester-5,8,11-eico [endoplasmic reticulum] + CoA [endoplasmic reticulum]
   Genes: SOAT1

93. (No1) (HMR_3710No1)
   cholesterol-ester-5,8,11-eico [endoplasmic reticulum] + H2O [endoplasmic reticulum] + 6.7022e-07 prot_P38571 [extracellular] → cholesterol [endoplasmic reticulum] + mead acid [endoplasmic reticulum]
   Genes: LIPA

94. (arm) (arm_HMR_3652)
   cholesterol + heneicosanoyl-CoA → pmet_HMR_3652  (endoplasmic reticulum)
   Genes: SOAT1 or SOAT2

95. (No1) (HMR_3652No1)
   2.69e-08 prot_P35610 [extracellular] + pmet_HMR_3652 [endoplasmic reticulum] → cholesterol-ester-heneico [endoplasmic reticulum] + CoA [endoplasmic reticulum]
   Genes: SOAT1

96. (No1) (HMR_3711No1)
   cholesterol-ester-heneico [endoplasmic reticulum] + H2O [endoplasmic reticulum] + 6.7022e-07 prot_P38571 [extracellular] → cholesterol [endoplasmic reticulum] + H+ [endoplasmic reticulum] + henicosanoic acid [endoplasmic reticulum]
   Genes: LIPA

97. (arm) (arm_HMR_3653)
   cholesterol + docosanoyl-CoA → pmet_HMR_3653  (endoplasmic reticulum)
   Genes: SOAT1 or SOAT2

98. (No1) (HMR_3653No1)
   2.69e-08 prot_P35610 [extracellular] + pmet_HMR_3653 [endoplasmic reticulum] → cholesterol-ester-docosa [endoplasmic reticulum] + CoA [endoplasmic reticulum]
   Genes: SOAT1

99. (No1) (HMR_3712No1)
   cholesterol-ester-docosa [endoplasmic reticulum] + H2O [endoplasmic reticulum] + 6.7022e-07 prot_P38571 [extracellular] → behenic acid [endoplasmic reticulum] + cholesterol [endoplasmic reticulum] + H+ [endoplasmic reticulum]
   Genes: LIPA

100. (arm) (arm_HMR_3654)
   (13Z)-docosenoyl-CoA + cholesterol → pmet_HMR_3654  (endoplasmic reticulum)
   Genes: SOAT1 or SOAT2

101. (No1) (HMR_3654No1)
   2.69e-08 prot_P35610 [extracellular] + pmet_HMR_3654 [endoplasmic reticulum] → cholesterol-ester-13-docose [endoplasmic reticulum] + CoA [endoplasmic reticulum]
   Genes: SOAT1

102. (No1) (HMR_3713No1)
   cholesterol-ester-13-docose [endoplasmic reticulum] + H2O [endoplasmic reticulum] + 6.7022e-07 prot_P38571 [extracellular] → cholesterol [endoplasmic reticulum] + cis-erucic acid [endoplasmic reticulum] + H+ [endoplasmic reticulum]
   Genes: LIPA

103. (arm) (arm_HMR_3655)
   (11Z)-docosenoyl-CoA + cholesterol → pmet_HMR_3655  (endoplasmic reticulum)
   Genes: SOAT1 or SOAT2

104. (No1) (HMR_3655No1)
   2.69e-08 prot_P35610 [extracellular] + pmet_HMR_3655 [endoplasmic reticulum] → cholesterol-ester-11-docose [endoplasmic reticulum] + CoA [endoplasmic reticulum]
   Genes: SOAT1

105. (No1) (HMR_3714No1)
   cholesterol-ester-11-docose [endoplasmic reticulum] + H2O [endoplasmic reticulum] + 6.7022e-07 prot_P38571 [extracellular] → cholesterol [endoplasmic reticulum] + cis-cetoleic acid [endoplasmic reticulum] + H+ [endoplasmic reticulum]
   Genes: LIPA

106. (arm) (arm_HMR_3656)
   cholesterol + tricosanoyl-CoA → pmet_HMR_3656  (endoplasmic reticulum)
   Genes: SOAT1 or SOAT2

107. (No1) (HMR_3656No1)
   2.69e-08 prot_P35610 [extracellular] + pmet_HMR_3656 [endoplasmic reticulum] → cholesterol-ester-trico [endoplasmic reticulum] + CoA [endoplasmic reticulum]
   Genes: SOAT1

108. (No1) (HMR_3715No1)
   cholesterol-ester-trico [endoplasmic reticulum] + H2O [endoplasmic reticulum] + 6.7022e-07 prot_P38571 [extracellular] → cholesterol [endoplasmic reticulum] + H+ [endoplasmic reticulum] + tricosanoic acid [endoplasmic reticulum]
   Genes: LIPA

109. (arm) (arm_HMR_3657)
   cholesterol + tetracosanoyl-CoA → pmet_HMR_3657  (endoplasmic reticulum)
   Genes: SOAT1 or SOAT2

110. (No1) (HMR_3657No1)
   2.69e-08 prot_P35610 [extracellular] + pmet_HMR_3657 [endoplasmic reticulum] → cholesterol-ester-tetraco [endoplasmic reticulum] + CoA [endoplasmic reticulum]
   Genes: SOAT1

111. (No1) (HMR_3716No1)
   cholesterol-ester-tetraco [endoplasmic reticulum] + H2O [endoplasmic reticulum] + 6.7022e-07 prot_P38571 [extracellular] → cholesterol [endoplasmic reticulum] + H+ [endoplasmic reticulum] + lignocerate [endoplasmic reticulum]
   Genes: LIPA

112. (arm) (arm_HMR_3658)
   (15Z)-tetracosenoyl-CoA + cholesterol → pmet_HMR_3658  (endoplasmic reticulum)
   Genes: SOAT1 or SOAT2

113. (No1) (HMR_3658No1)
   2.69e-08 prot_P35610 [extracellular] + pmet_HMR_3658 [endoplasmic reticulum] → cholesterol-ester-15-tetra [endoplasmic reticulum] + CoA [endoplasmic reticulum]
   Genes: SOAT1

114. (No1) (HMR_3717No1)
   cholesterol-ester-15-tetra [endoplasmic reticulum] + H2O [endoplasmic reticulum] + 6.7022e-07 prot_P38571 [extracellular] → cholesterol [endoplasmic reticulum] + H+ [endoplasmic reticulum] + nervonic acid [endoplasmic reticulum]
   Genes: LIPA

115. (arm) (arm_HMR_3659)
   cholesterol + hexacosanoyl-CoA → pmet_HMR_3659  (endoplasmic reticulum)
   Genes: SOAT1 or SOAT2

116. (No1) (HMR_3659No1)
   2.69e-08 prot_P35610 [extracellular] + pmet_HMR_3659 [endoplasmic reticulum] → cholesterol-ester-hexacosa [endoplasmic reticulum] + CoA [endoplasmic reticulum]
   Genes: SOAT1

117. (No1) (HMR_3718No1)
   cholesterol-ester-hexacosa [endoplasmic reticulum] + H2O [endoplasmic reticulum] + 6.7022e-07 prot_P38571 [extracellular] → cerotic acid [endoplasmic reticulum] + cholesterol [endoplasmic reticulum] + H+ [endoplasmic reticulum]
   Genes: LIPA

118. (arm) (arm_HMR_3660)
   cholesterol + hexacosenoyl-CoA → pmet_HMR_3660  (endoplasmic reticulum)
   Genes: SOAT1 or SOAT2

119. (No1) (HMR_3660No1)
   2.69e-08 prot_P35610 [extracellular] + pmet_HMR_3660 [endoplasmic reticulum] → cholesterol-ester-hexecose [endoplasmic reticulum] + CoA [endoplasmic reticulum]
   Genes: SOAT1

120. (No1) (HMR_3719No1)
   cholesterol-ester-hexecose [endoplasmic reticulum] + H2O [endoplasmic reticulum] + 6.7022e-07 prot_P38571 [extracellular] → cholesterol [endoplasmic reticulum] + H+ [endoplasmic reticulum] + ximenic acid [endoplasmic reticulum]
   Genes: LIPA